Cardiolipin Biosynthesis CL(14:1(11Z)/14:1(11Z)/16:1(11Z)/20:0) (SMP0008553, PW009411)

Organism: Saccharomyces cerevisiae
Category: Metabolite Pathway / Metabolic

Summary
The biosynthesis of cardiolipin (CL) begins in the endoplasmic reticulum. Glycerone phosphate interacts with an NADPH resulting in the release of NADP and glycerol 3-phosphate. Glycerol 3-phosphate reacts with glycerol-3-phosphate O-acyltransferase resulting in the release of 1-acyl-sn-glycerol 3-phosphate (lysophosphatidic acid or LysoPA). The resulting compound reacts with an acyl-CoA via lysophosphatidate acyltransferase, resulting in the release of a phosphatidic acid (PA or 1,2-diacyl-sn-glycerol 3-phosphate). Phosphatidic acid is transported to the mitochondrial outer membrane. Once in, it gets transported into the mitochondrial inner membrane. The phosphatidic acid reacts with cytidine triphosphate through a phosphatidate cytidyltransferase resulting in the release of a CDP-diacylglycerol (CDP-DG). The resulting compound reacts with a glycerol 3-phosphate through a CDP-diacylglycerol-glycerol-3-phosphate 3-phosphatidyltransferase resulting in the release of cytidine monophosphate and phosphatidylglycerophosphate (PGP). PGP reacts with phosphatidylglycerophosphatase GEP4 resulting in the release of phosphatidylglycerol (PG). PG reacts with a CDP-DG through a cardiolipin synthase resulting in the release of CL and cytidine monophosphate. Cardiolipin remodelling begins with the removal of an acyl chain to form 1-monolysocardiolipin (1-MLCL) via the lipase Cld1p. This is followed by the enzyme Taz1p transferring an acyl chain from a phospholipid (e.g. phosphatidylcholine) to reform cardiolipin.

Proteins
Glycerol-3-phosphate O-acyltransferase 2 (GPT2, P36148); Glycerol-3-phosphate O-acyltransferase 1 (SCT1, P32784); acyl-CoA:lyso-phospholipid acyltransferase (ALE1, Q08548); Probable 1-acyl-sn-glycerol-3-phosphate acyltransferase (SLC1, P33333); Lipase 4 (TGL4, P36165); Lysophosphatidic acid:oleoyl-CoA acyltransferase 1 (LOA1, Q06508); Lipase 5 (TGL5, Q12043); CDP-diacylglycerol--glycerol-3-phosphate 3-phosphatidyltransferase (PGS1, P25578); Phosphatidate cytidylyltransferase, mitochondrial (TAM41, P53230); Phosphatidylglycerophosphatase GEP4, mitochondrial (GEP4, P38812); Protein UPS1, mitochondrial (UPS1, Q05776); Mitochondrial distribution and morphology protein 34 (MDM34, P53083); Phosphatidate cytidylyltransferase (CDS1, P38221); Mitochondrial distribution and morphology protein 35 (MDM35, O60200); Maintenance of mitochondrial morphology protein 1 (MMM1, P41800); Mitochondrial distribution and morphology protein 10 (MDM10, P18409); Mitochondrial distribution and morphology protein 12 (MDM12, Q92328); Cardiolipin synthase (CMP-forming) (CRD1, Q07560); lipase Cldp1 (CENPK1137D_3078, N1P9W4); transacylase Taz1p (CENPK1137D_1833, N1NWI7)

Metabolites
(2E)-Hexadecenoyl-CoA; 1-MLCL(0:0/16:0/16:0/16:0); 1-palmitoylglycerol 3-phosphate; 2-MLCL(16:0/16:0/16:0/0:0); CDP-DG(14:1(11Z)/14:1(11Z)); CDP-DG(16:1(11Z)/20:0); CL(14:1(11Z)/14:1(11Z)/16:1(11Z)/20:0); Coenzyme A; Cytidine monophosphate; Cytidine triphosphate; Glycerol 3-phosphate; Glycerone phosphate; Hydrogen Ion; NADP; NADPH; PA(14:1(11Z)/14:1(11Z)); PG(16:0/16:0); PGP(16:0/16:0); Palmityl-CoA; Phosphate; Pyrophosphate; Water

Reactions and transport
1. Hydrogen Ion + Glycerone phosphate + NADPH => NADP + Glycerol 3-phosphate
2. (2E)-Hexadecenoyl-CoA + Glycerol 3-phosphate => Coenzyme A + 1-palmitoylglycerol 3-phosphate; catalysed by Glycerol-3-phosphate O-acyltransferase (GPT2, SCT1)
3. Palmityl-CoA + 1-palmitoylglycerol 3-phosphate => Coenzyme A + PA(14:1(11Z)/14:1(11Z)); catalysed by oleoyl-CoA: lysophosphatidate acyltransferase (LOA1, ALE1, TGL4, SLC1, TGL5)
4. Transport: PA(14:1(11Z)/14:1(11Z)) [Mitochondrial Outer Membrane] => PA(14:1(11Z)/14:1(11Z)) [Inner Membrane]; transporter: Ups1/Mdm35p heterodimer (UPS1, MDM35)
5. Transport: PA(14:1(11Z)/14:1(11Z)) [Endoplasmic Reticulum] => PA(14:1(11Z)/14:1(11Z)) [Mitochondrial Outer Membrane]; transporter: ERMES COMPLEX (MMM1, MDM12, MDM10, MDM34)
6. Cytidine triphosphate + PA(14:1(11Z)/14:1(11Z)) + Hydrogen Ion => Pyrophosphate + CDP-DG(14:1(11Z)/14:1(11Z)); catalysed by Phosphatidate cytidylyltransferase (CDS1, TAM41); EC 2.7.7.41
7. CDP-DG(14:1(11Z)/14:1(11Z)) + Glycerol 3-phosphate => Cytidine monophosphate + PGP(16:0/16:0) + Hydrogen Ion; catalysed by CDP-diacylglycerol--glycerol-3-phosphate 3-phosphatidyltransferase (PGS1); EC 2.7.8.5
8. Water + PGP(16:0/16:0) => PG(16:0/16:0) + Phosphate; catalysed by Phosphatidylglycerophosphatase GEP4, mitochondrial (GEP4); EC 3.1.3.27
9. PG(16:0/16:0) + CDP-DG(16:1(11Z)/20:0) => Cytidine monophosphate + CL(14:1(11Z)/14:1(11Z)/16:1(11Z)/20:0) + Hydrogen Ion; catalysed by Cardiolipin synthase (CMP-forming) (CRD1); EC 2.7.8.41
10. CL(14:1(11Z)/14:1(11Z)/16:1(11Z)/20:0) => CL(14:1(11Z)/14:1(11Z)/16:1(11Z)/20:0) (the change is not specified)
11. CL(14:1(11Z)/14:1(11Z)/16:1(11Z)/20:0) => 1-MLCL(0:0/16:0/16:0/16:0); catalysed by lipase Cldp1 (CENPK1137D_3078)
12. 1-MLCL(0:0/16:0/16:0/16:0) => 2-MLCL(16:0/16:0/16:0/0:0)
13. 2-MLCL(16:0/16:0/16:0/0:0) => 2-MLCL(16:0/16:0/16:0/0:0) (the change is not specified)
14. 2-MLCL(16:0/16:0/16:0/0:0) => CL(14:1(11Z)/14:1(11Z)/16:1(11Z)/20:0); catalysed by transacylase Taz1p (CENPK1137D_1833)

References
PMID 8196651, PMID 7961476, PMID 15210723, PMID 7476212, PMID 8789261, PMID 9169874, PMID 11544256, PMID 8196765, PMID 24374639, PMID 7608137, PMID 1332308, PMID 8972579, PMID 8203164